lipid remodeling, cold stress in an organism or community that the file does not name (part 2 of 2)
Subsystem of Model Exported from COBRA Toolbox (emilpaulitz/PCM), a genome-scale metabolic model of an organism or community that the file does not name. It holds 154 reactions and 2 genes.

80. phytyl ester synthase (PES_pg41), EC 2.3.1.-
   [FA0705] CoA 16:2(7Z,10Z) [(7Z,10Z)-Hexadecadienoyl-CoA] [chloroplastMembrane] + [GL0201] DG(16:1(7Z)/16:1(7Z)) [chloroplastMembrane] -> CoA [chloroplast] + [GL0301] TG(16:1(7Z)_16:1(7Z)_16:2(7Z,10Z)) [plastoglobuli]
   Genes: ATAre_6_1G50450 or ATAre_6_3G35650

81. phytyl ester synthase (PES_pg42), EC 2.3.1.-
   [FA0705] CoA 16:2(7Z,10Z) [(7Z,10Z)-Hexadecadienoyl-CoA] [chloroplastMembrane] + [GL0201] DG(16:1(7Z)_16:2(7Z,10Z)) [chloroplastMembrane] -> CoA [chloroplast] + [GL0301] TG(16:1(7Z)_16:2(7Z,10Z)_16:2(7Z,10Z)) [plastoglobuli]
   Genes: ATAre_6_1G50450 or ATAre_6_3G35650

82. phytyl ester synthase (PES_pg43), EC 2.3.1.-
   [FA0705] CoA 16:2(7Z,10Z) [(7Z,10Z)-Hexadecadienoyl-CoA] [chloroplastMembrane] + [GL0201] DG(16:2(7Z,10Z)/16:2(7Z,10Z)) [chloroplastMembrane] -> CoA [chloroplast] + [GL0301] TG(16:2(7Z,10Z)/16:2(7Z,10Z)/16:2(7Z,10Z)) [plastoglobuli]
   Genes: ATAre_6_1G50450 or ATAre_6_3G35650

83. phytyl ester synthase (PES_pg45), EC 2.3.1.-
   [FA0705] CoA 16:2(7Z,10Z) [(7Z,10Z)-Hexadecadienoyl-CoA] [chloroplastMembrane] + [GL0201] DG(18:1(9Z)/16:0), prokaryotic [chloroplastMembrane] -> CoA [chloroplast] + [GL0301] TG(16:0_16:2(7Z,10Z)_18:1(9Z)) [plastoglobuli]
   Genes: ATAre_6_1G50450 or ATAre_6_3G35650

84. phytyl ester synthase (PES_pg46), EC 2.3.1.-
   [FA0705] CoA 16:2(7Z,10Z) [(7Z,10Z)-Hexadecadienoyl-CoA] [chloroplastMembrane] + [GL0201] DG(18:1(9Z)/16:1(7Z)), prokaryotic [chloroplastMembrane] -> CoA [chloroplast] + [GL0301] TG(16:1(7Z)_16:2(7Z,10Z)_18:1(9Z)) [plastoglobuli]
   Genes: ATAre_6_1G50450 or ATAre_6_3G35650

85. phytyl ester synthase (PES_pg47), EC 2.3.1.-
   [FA0705] CoA 16:2(7Z,10Z) [(7Z,10Z)-Hexadecadienoyl-CoA] [chloroplastMembrane] + [GL0201] DG(16:0/18:3(9Z,12Z,15Z)), eukaryotic [chloroplastMembrane] -> CoA [chloroplast] + [GL0301] TG(16:0_16:2(7Z,10Z)_18:3(9Z,12Z,15Z)) [plastoglobuli]
   Genes: ATAre_6_1G50450 or ATAre_6_3G35650

86. phytyl ester synthase (PES_pg48), EC 2.3.1.-
   [FA0705] CoA 16:2(7Z,10Z) [(7Z,10Z)-Hexadecadienoyl-CoA] [chloroplastMembrane] + [GL0201] DG(18:1(9Z)/16:2(7Z,10Z)), prokaryotic [chloroplastMembrane] -> CoA [chloroplast] + [GL0301] TG(16:2(7Z,10Z)_16:2(7Z,10Z)_18:1(9Z)) [plastoglobuli]
   Genes: ATAre_6_1G50450 or ATAre_6_3G35650

87. phytyl ester synthase (PES_pg49), EC 2.3.1.-
   [FA0705] CoA 16:2(7Z,10Z) [(7Z,10Z)-Hexadecadienoyl-CoA] [chloroplastMembrane] + [GL0201] DG(18:2(9Z,12Z)/16:1(7Z)), prokaryotic [chloroplastMembrane] -> CoA [chloroplast] + [GL0301] TG(16:1(7Z)_16:2(7Z,10Z)_18:2(9Z,12Z)) [plastoglobuli]
   Genes: ATAre_6_1G50450 or ATAre_6_3G35650

88. phytyl ester synthase (PES_pg5), EC 2.3.1.-
   [FA0706] 16:0-acp [Hexadecanoyl-[acyl-carrier-protein]] [chloroplast] + [GL0201] DG(16:2(7Z,10Z)/16:2(7Z,10Z)) [chloroplastMembrane] -> holo-[acyl-carrier-protein] [chloroplast] + [GL0301] TG(16:2(7Z,10Z)/16:2(7Z,10Z)/16:0) [plastoglobuli]
   Genes: ATAre_6_1G50450 or ATAre_6_3G35650

89. phytyl ester synthase (PES_pg50), EC 2.3.1.-
   [FA0705] CoA 16:2(7Z,10Z) [(7Z,10Z)-Hexadecadienoyl-CoA] [chloroplastMembrane] + [GL0201] DG(18:2(9Z,12Z)/16:2(7Z,10Z)), prokaryotic [chloroplastMembrane] -> CoA [chloroplast] + [GL0301] TG(16:2(7Z,10Z)_16:2(7Z,10Z)_18:2(9Z,12Z)) [plastoglobuli]
   Genes: ATAre_6_1G50450 or ATAre_6_3G35650

90. phytyl ester synthase (PES_pg51), EC 2.3.1.-
   [FA0705] CoA 16:2(7Z,10Z) [(7Z,10Z)-Hexadecadienoyl-CoA] [chloroplastMembrane] + [GL0201] DG(18:2(9Z,12Z)/16:3(7Z,10Z,13Z)), prokaryotic [chloroplastMembrane] -> CoA [chloroplast] + [GL0301] TG(16:2(7Z,10Z)_16:3(7Z,10Z,13Z)_18:2(9Z,12Z)) [plastoglobuli]
   Genes: ATAre_6_1G50450 or ATAre_6_3G35650

91. phytyl ester synthase (PES_pg52), EC 2.3.1.-
   [FA0705] CoA 16:2(7Z,10Z) [(7Z,10Z)-Hexadecadienoyl-CoA] [chloroplastMembrane] + [GL0201] DG(18:3(9Z,12Z,15Z)/16:2(7Z,10Z)), prokaryotic [chloroplastMembrane] -> CoA [chloroplast] + [GL0301] TG(16:2(7Z,10Z)_16:2(7Z,10Z)_18:3(9Z,12Z,15Z)) [plastoglobuli]
   Genes: ATAre_6_1G50450 or ATAre_6_3G35650

92. phytyl ester synthase (PES_pg54), EC 2.3.1.-
   [FA0705] CoA 16:2(7Z,10Z) [(7Z,10Z)-Hexadecadienoyl-CoA] [chloroplastMembrane] + [GL0201] DG(18:1(9Z)_18:2(9Z,12Z)) [chloroplastMembrane] -> CoA [chloroplast] + [GL0301] TG(16:2(7Z,10Z)_18:1(9Z)_18:2(9Z,12Z)) [plastoglobuli]
   Genes: ATAre_6_1G50450 or ATAre_6_3G35650

93. phytyl ester synthase (PES_pg55), EC 2.3.1.-
   [FA0705] CoA 16:2(7Z,10Z) [(7Z,10Z)-Hexadecadienoyl-CoA] [chloroplastMembrane] + [GL0201] DG(18:2(9Z,12Z)/18:2(9Z,12Z)) [chloroplastMembrane] -> CoA [chloroplast] + [GL0301] TG(16:2(7Z,10Z)_18:2(9Z,12Z)_18:2(9Z,12Z)) [plastoglobuli]
   Genes: ATAre_6_1G50450 or ATAre_6_3G35650

94. phytyl ester synthase (PES_pg56), EC 2.3.1.-
   [FA0705] CoA 16:2(7Z,10Z) [(7Z,10Z)-Hexadecadienoyl-CoA] [chloroplastMembrane] + [GL0201] DG(18:2(9Z,12Z)_18:3(9Z,12Z,15Z)) [chloroplastMembrane] -> CoA [chloroplast] + [GL0301] TG(16:2(7Z,10Z)_18:2(9Z,12Z)_18:3(9Z,12Z,15Z)) [plastoglobuli]
   Genes: ATAre_6_1G50450 or ATAre_6_3G35650

95. phytyl ester synthase (PES_pg57), EC 2.3.1.-
   [FA0705] CoA 16:2(7Z,10Z) [(7Z,10Z)-Hexadecadienoyl-CoA] [chloroplastMembrane] + [GL0201] DG(18:3(9Z,12Z,15Z)/18:3(9Z,12Z,15Z)) [chloroplastMembrane] -> CoA [chloroplast] + [GL0301] TG(16:2(7Z,10Z)_18:3(9Z,12Z,15Z)_18:3(9Z,12Z,15Z)) [plastoglobuli]
   Genes: ATAre_6_1G50450 or ATAre_6_3G35650

96. phytyl ester synthase (PES_pg58), EC 2.3.1.-
   [FA0705] CoA 16:3(7Z,10Z,13Z) [(7Z,10Z,13Z)-Hexadecatrienoyl-CoA] [chloroplastMembrane] + [GL0201] DG(16:0/16:0) [chloroplastMembrane] -> CoA [chloroplast] + [GL0301] TG(16:0/16:0/16:3(7Z,10Z,13Z)) [plastoglobuli]
   Genes: ATAre_6_1G50450 or ATAre_6_3G35650

97. phytyl ester synthase (PES_pg59), EC 2.3.1.-
   [FA0705] CoA 16:3(7Z,10Z,13Z) [(7Z,10Z,13Z)-Hexadecatrienoyl-CoA] [chloroplastMembrane] + [GL0201] DG(16:1(7Z)_16:0) [chloroplastMembrane] -> CoA [chloroplast] + [GL0301] TG(16:1(7Z)/16:0/16:3(7Z,10Z,13Z)) [plastoglobuli]
   Genes: ATAre_6_1G50450 or ATAre_6_3G35650

98. phytyl ester synthase (PES_pg60), EC 2.3.1.-
   [FA0705] CoA 16:3(7Z,10Z,13Z) [(7Z,10Z,13Z)-Hexadecatrienoyl-CoA] [chloroplastMembrane] + [GL0201] DG(16:1(7Z)/16:1(7Z)) [chloroplastMembrane] -> CoA [chloroplast] + [GL0301] TG(16:1(7Z)/16:1(7Z)/16:3(7Z,10Z,13Z)) [plastoglobuli]
   Genes: ATAre_6_1G50450 or ATAre_6_3G35650

99. phytyl ester synthase (PES_pg61), EC 2.3.1.-
   [FA0705] CoA 16:3(7Z,10Z,13Z) [(7Z,10Z,13Z)-Hexadecatrienoyl-CoA] [chloroplastMembrane] + [GL0201] DG(16:1(7Z)_16:2(7Z,10Z)) [chloroplastMembrane] -> CoA [chloroplast] + [GL0301] TG(16:1(7Z)_16:2(7Z,10Z)_16:3(7Z,10Z,13Z)) [plastoglobuli]
   Genes: ATAre_6_1G50450 or ATAre_6_3G35650

100. phytyl ester synthase (PES_pg62), EC 2.3.1.-
   [FA0705] CoA 16:3(7Z,10Z,13Z) [(7Z,10Z,13Z)-Hexadecatrienoyl-CoA] [chloroplastMembrane] + [GL0201] DG(16:2(7Z,10Z)/16:2(7Z,10Z)) [chloroplastMembrane] -> CoA [chloroplast] + [GL0301] TG(16:2(7Z,10Z)_16:2(7Z,10Z)_16:3(7Z,10Z,13Z)) [plastoglobuli]
   Genes: ATAre_6_1G50450 or ATAre_6_3G35650

101. phytyl ester synthase (PES_pg64), EC 2.3.1.-
   [FA0705] CoA 16:3(7Z,10Z,13Z) [(7Z,10Z,13Z)-Hexadecatrienoyl-CoA] [chloroplastMembrane] + [GL0201] DG(18:1(9Z)/16:0), prokaryotic [chloroplastMembrane] -> CoA [chloroplast] + [GL0301] TG(18:1(9Z)/16:0/16:3(7Z,10Z,13Z)) [plastoglobuli]
   Genes: ATAre_6_1G50450 or ATAre_6_3G35650

102. phytyl ester synthase (PES_pg65), EC 2.3.1.-
   [FA0705] CoA 16:3(7Z,10Z,13Z) [(7Z,10Z,13Z)-Hexadecatrienoyl-CoA] [chloroplastMembrane] + [GL0201] DG(18:1(9Z)/16:1(7Z)), prokaryotic [chloroplastMembrane] -> CoA [chloroplast] + [GL0301] TG(18:1(9Z)/16:1(7Z)/16:3(7Z,10Z,13Z)) [plastoglobuli]
   Genes: ATAre_6_1G50450 or ATAre_6_3G35650

103. phytyl ester synthase (PES_pg66), EC 2.3.1.-
   [FA0705] CoA 16:3(7Z,10Z,13Z) [(7Z,10Z,13Z)-Hexadecatrienoyl-CoA] [chloroplastMembrane] + [GL0201] DG(16:0/18:3(9Z,12Z,15Z)), eukaryotic [chloroplastMembrane] -> CoA [chloroplast] + [GL0301] TG(16:0_16:3(7Z,10Z,13Z)_18:3(9Z,12Z,15Z)) [plastoglobuli]
   Genes: ATAre_6_1G50450 or ATAre_6_3G35650

104. phytyl ester synthase (PES_pg67), EC 2.3.1.-
   [FA0705] CoA 16:3(7Z,10Z,13Z) [(7Z,10Z,13Z)-Hexadecatrienoyl-CoA] [chloroplastMembrane] + [GL0201] DG(18:1(9Z)/16:2(7Z,10Z)), prokaryotic [chloroplastMembrane] -> CoA [chloroplast] + [GL0301] TG(16:2(7Z,10Z)_16:3(7Z,10Z,13Z)_18:1(9Z)) [plastoglobuli]
   Genes: ATAre_6_1G50450 or ATAre_6_3G35650

105. phytyl ester synthase (PES_pg68), EC 2.3.1.-
   [FA0705] CoA 16:3(7Z,10Z,13Z) [(7Z,10Z,13Z)-Hexadecatrienoyl-CoA] [chloroplastMembrane] + [GL0201] DG(18:2(9Z,12Z)/16:1(7Z)), prokaryotic [chloroplastMembrane] -> CoA [chloroplast] + [GL0301] TG(16:1(7Z)_16:3(7Z,10Z,13Z)_18:2(9Z,12Z)) [plastoglobuli]
   Genes: ATAre_6_1G50450 or ATAre_6_3G35650

106. phytyl ester synthase (PES_pg69), EC 2.3.1.-
   [FA0705] CoA 16:3(7Z,10Z,13Z) [(7Z,10Z,13Z)-Hexadecatrienoyl-CoA] [chloroplastMembrane] + [GL0201] DG(18:2(9Z,12Z)/16:2(7Z,10Z)), prokaryotic [chloroplastMembrane] -> CoA [chloroplast] + [GL0301] TG(16:2(7Z,10Z)_16:3(7Z,10Z,13Z)_18:2(9Z,12Z)) [plastoglobuli]
   Genes: ATAre_6_1G50450 or ATAre_6_3G35650

107. phytyl ester synthase (PES_pg7), EC 2.3.1.-
   [FA0706] 16:0-acp [Hexadecanoyl-[acyl-carrier-protein]] [chloroplast] + [GL0201] DG(18:1(9Z)/16:0), prokaryotic [chloroplastMembrane] -> holo-[acyl-carrier-protein] [chloroplast] + [GL0301] TG(16:0_16:0_18:1(9Z)) [plastoglobuli]
   Genes: ATAre_6_1G50450 or ATAre_6_3G35650

108. phytyl ester synthase (PES_pg70), EC 2.3.1.-
   [FA0705] CoA 16:3(7Z,10Z,13Z) [(7Z,10Z,13Z)-Hexadecatrienoyl-CoA] [chloroplastMembrane] + [GL0201] DG(18:2(9Z,12Z)/16:3(7Z,10Z,13Z)), prokaryotic [chloroplastMembrane] -> CoA [chloroplast] + [GL0301] TG(18:2(9Z,12Z)/16:3(7Z,10Z,13Z)/16:3(7Z,10Z,13Z)) [plastoglobuli]
   Genes: ATAre_6_1G50450 or ATAre_6_3G35650

109. phytyl ester synthase (PES_pg71), EC 2.3.1.-
   [FA0705] CoA 16:3(7Z,10Z,13Z) [(7Z,10Z,13Z)-Hexadecatrienoyl-CoA] [chloroplastMembrane] + [GL0201] DG(18:3(9Z,12Z,15Z)/16:2(7Z,10Z)), prokaryotic [chloroplastMembrane] -> CoA [chloroplast] + [GL0301] TG(16:2(7Z,10Z)_16:3(7Z,10Z,13Z)_18:3(9Z,12Z,15Z)) [plastoglobuli]
   Genes: ATAre_6_1G50450 or ATAre_6_3G35650

110. phytyl ester synthase (PES_pg73), EC 2.3.1.-
   [FA0705] CoA 16:3(7Z,10Z,13Z) [(7Z,10Z,13Z)-Hexadecatrienoyl-CoA] [chloroplastMembrane] + [GL0201] DG(18:1(9Z)_18:2(9Z,12Z)) [chloroplastMembrane] -> CoA [chloroplast] + [GL0301] TG(16:3(7Z,10Z,13Z)_18:1(9Z)_18:2(9Z,12Z)) [plastoglobuli]
   Genes: ATAre_6_1G50450 or ATAre_6_3G35650

111. phytyl ester synthase (PES_pg74), EC 2.3.1.-
   [FA0705] CoA 16:3(7Z,10Z,13Z) [(7Z,10Z,13Z)-Hexadecatrienoyl-CoA] [chloroplastMembrane] + [GL0201] DG(18:2(9Z,12Z)/18:2(9Z,12Z)) [chloroplastMembrane] -> CoA [chloroplast] + [GL0301] TG(16:3(7Z,10Z,13Z)_18:2(9Z,12Z)_18:2(9Z,12Z)) [plastoglobuli]
   Genes: ATAre_6_1G50450 or ATAre_6_3G35650

112. phytyl ester synthase (PES_pg75), EC 2.3.1.-
   [FA0705] CoA 16:3(7Z,10Z,13Z) [(7Z,10Z,13Z)-Hexadecatrienoyl-CoA] [chloroplastMembrane] + [GL0201] DG(18:2(9Z,12Z)_18:3(9Z,12Z,15Z)) [chloroplastMembrane] -> CoA [chloroplast] + [GL0301] TG(16:3(7Z,10Z,13Z)_18:2(9Z,12Z)_18:3(9Z,12Z,15Z)) [plastoglobuli]
   Genes: ATAre_6_1G50450 or ATAre_6_3G35650

113. phytyl ester synthase (PES_pg76), EC 2.3.1.-
   [FA0705] CoA 16:3(7Z,10Z,13Z) [(7Z,10Z,13Z)-Hexadecatrienoyl-CoA] [chloroplastMembrane] + [GL0201] DG(18:3(9Z,12Z,15Z)/18:3(9Z,12Z,15Z)) [chloroplastMembrane] -> CoA [chloroplast] + [GL0301] TG(16:3(7Z,10Z,13Z)_18:3(9Z,12Z,15Z)_18:3(9Z,12Z,15Z)) [plastoglobuli]
   Genes: ATAre_6_1G50450 or ATAre_6_3G35650

114. phytyl ester synthase (PES_pg77), EC 2.3.1.-
   [FA0706] 18:0-acp [Stearoyl-(acyl-carrier-protein)] [chloroplast] + [GL0201] DG(16:0/16:0) [chloroplastMembrane] -> holo-[acyl-carrier-protein] [chloroplast] + [GL0301] TG(16:0/16:0/18:0) [plastoglobuli]
   Genes: ATAre_6_1G50450 or ATAre_6_3G35650

115. phytyl ester synthase (PES_pg78), EC 2.3.1.-
   [FA0706] 18:0-acp [Stearoyl-(acyl-carrier-protein)] [chloroplast] + [GL0201] DG(16:1(7Z)_16:0) [chloroplastMembrane] -> holo-[acyl-carrier-protein] [chloroplast] + [GL0301] TG(16:1(7Z)/16:0/18:0) [plastoglobuli]
   Genes: ATAre_6_1G50450 or ATAre_6_3G35650

116. phytyl ester synthase (PES_pg79), EC 2.3.1.-
   [FA0706] 18:0-acp [Stearoyl-(acyl-carrier-protein)] [chloroplast] + [GL0201] DG(16:1(7Z)/16:1(7Z)) [chloroplastMembrane] -> holo-[acyl-carrier-protein] [chloroplast] + [GL0301] TG(16:1(7Z)/16:1(7Z)/18:0) [plastoglobuli]
   Genes: ATAre_6_1G50450 or ATAre_6_3G35650

117. phytyl ester synthase (PES_pg8), EC 2.3.1.-
   [FA0706] 16:0-acp [Hexadecanoyl-[acyl-carrier-protein]] [chloroplast] + [GL0201] DG(18:1(9Z)/16:1(7Z)), prokaryotic [chloroplastMembrane] -> holo-[acyl-carrier-protein] [chloroplast] + [GL0301] TG(16:0_16:1(7Z)_18:1(9Z)) [plastoglobuli]
   Genes: ATAre_6_1G50450 or ATAre_6_3G35650

118. phytyl ester synthase (PES_pg80), EC 2.3.1.-
   [FA0706] 18:0-acp [Stearoyl-(acyl-carrier-protein)] [chloroplast] + [GL0201] DG(16:1(7Z)_16:2(7Z,10Z)) [chloroplastMembrane] -> holo-[acyl-carrier-protein] [chloroplast] + [GL0301] TG(16:1(7Z)/16:2(7Z,10Z)/18:0) [plastoglobuli]
   Genes: ATAre_6_1G50450 or ATAre_6_3G35650

119. phytyl ester synthase (PES_pg81), EC 2.3.1.-
   [FA0706] 18:0-acp [Stearoyl-(acyl-carrier-protein)] [chloroplast] + [GL0201] DG(16:2(7Z,10Z)/16:2(7Z,10Z)) [chloroplastMembrane] -> holo-[acyl-carrier-protein] [chloroplast] + [GL0301] TG(16:2(7Z,10Z)/16:2(7Z,10Z)/18:0) [plastoglobuli]
   Genes: ATAre_6_1G50450 or ATAre_6_3G35650

120. phytyl ester synthase (PES_pg83), EC 2.3.1.-
   [FA0706] 18:0-acp [Stearoyl-(acyl-carrier-protein)] [chloroplast] + [GL0201] DG(18:1(9Z)/16:0), prokaryotic [chloroplastMembrane] -> holo-[acyl-carrier-protein] [chloroplast] + [GL0301] TG(18:1(9Z)/16:0/18:0) [plastoglobuli]
   Genes: ATAre_6_1G50450 or ATAre_6_3G35650

121. phytyl ester synthase (PES_pg84), EC 2.3.1.-
   [FA0706] 18:0-acp [Stearoyl-(acyl-carrier-protein)] [chloroplast] + [GL0201] DG(18:1(9Z)/16:1(7Z)), prokaryotic [chloroplastMembrane] -> holo-[acyl-carrier-protein] [chloroplast] + [GL0301] TG(18:1(9Z)/16:1(7Z)/18:0) [plastoglobuli]
   Genes: ATAre_6_1G50450 or ATAre_6_3G35650

122. phytyl ester synthase (PES_pg85), EC 2.3.1.-
   [FA0706] 18:0-acp [Stearoyl-(acyl-carrier-protein)] [chloroplast] + [GL0201] DG(16:0/18:3(9Z,12Z,15Z)), eukaryotic [chloroplastMembrane] -> holo-[acyl-carrier-protein] [chloroplast] + [GL0301] TG(16:0/18:3(9Z,12Z,15Z)/18:0) [plastoglobuli]
   Genes: ATAre_6_1G50450 or ATAre_6_3G35650

123. phytyl ester synthase (PES_pg86), EC 2.3.1.-
   [FA0706] 18:0-acp [Stearoyl-(acyl-carrier-protein)] [chloroplast] + [GL0201] DG(18:1(9Z)/16:2(7Z,10Z)), prokaryotic [chloroplastMembrane] -> holo-[acyl-carrier-protein] [chloroplast] + [GL0301] TG(18:1(9Z)/16:2(7Z,10Z)/18:0) [plastoglobuli]
   Genes: ATAre_6_1G50450 or ATAre_6_3G35650

124. phytyl ester synthase (PES_pg87), EC 2.3.1.-
   [FA0706] 18:0-acp [Stearoyl-(acyl-carrier-protein)] [chloroplast] + [GL0201] DG(18:2(9Z,12Z)/16:1(7Z)), prokaryotic [chloroplastMembrane] -> holo-[acyl-carrier-protein] [chloroplast] + [GL0301] TG(18:2(9Z,12Z)/16:1(7Z)/18:0) [plastoglobuli]
   Genes: ATAre_6_1G50450 or ATAre_6_3G35650

125. phytyl ester synthase (PES_pg88), EC 2.3.1.-
   [FA0706] 18:0-acp [Stearoyl-(acyl-carrier-protein)] [chloroplast] + [GL0201] DG(18:2(9Z,12Z)/16:2(7Z,10Z)), prokaryotic [chloroplastMembrane] -> holo-[acyl-carrier-protein] [chloroplast] + [GL0301] TG(18:2(9Z,12Z)/16:2(7Z,10Z)/18:0) [plastoglobuli]
   Genes: ATAre_6_1G50450 or ATAre_6_3G35650

126. phytyl ester synthase (PES_pg89), EC 2.3.1.-
   [FA0706] 18:0-acp [Stearoyl-(acyl-carrier-protein)] [chloroplast] + [GL0201] DG(18:2(9Z,12Z)/16:3(7Z,10Z,13Z)), prokaryotic [chloroplastMembrane] -> holo-[acyl-carrier-protein] [chloroplast] + [GL0301] TG(18:2(9Z,12Z)/16:3(7Z,10Z,13Z)/18:0) [plastoglobuli]
   Genes: ATAre_6_1G50450 or ATAre_6_3G35650

127. phytyl ester synthase (PES_pg9), EC 2.3.1.-
   [FA0706] 16:0-acp [Hexadecanoyl-[acyl-carrier-protein]] [chloroplast] + [GL0201] DG(16:0/18:3(9Z,12Z,15Z)), eukaryotic [chloroplastMembrane] -> holo-[acyl-carrier-protein] [chloroplast] + [GL0301] TG(16:0_16:0_18:3(9Z,12Z,15Z)) [plastoglobuli]
   Genes: ATAre_6_1G50450 or ATAre_6_3G35650

128. phytyl ester synthase (PES_pg90), EC 2.3.1.-
   [FA0706] 18:0-acp [Stearoyl-(acyl-carrier-protein)] [chloroplast] + [GL0201] DG(18:3(9Z,12Z,15Z)/16:2(7Z,10Z)), prokaryotic [chloroplastMembrane] -> holo-[acyl-carrier-protein] [chloroplast] + [GL0301] TG(18:3(9Z,12Z,15Z)/16:2(7Z,10Z)/18:0) [plastoglobuli]
   Genes: ATAre_6_1G50450 or ATAre_6_3G35650

129. phytyl ester synthase (PES_pg92), EC 2.3.1.-
   [FA0706] 18:0-acp [Stearoyl-(acyl-carrier-protein)] [chloroplast] + [GL0201] DG(18:1(9Z)_18:2(9Z,12Z)) [chloroplastMembrane] -> holo-[acyl-carrier-protein] [chloroplast] + [GL0301] TG(18:1(9Z)/18:2(9Z,12Z)/18:0) [plastoglobuli]
   Genes: ATAre_6_1G50450 or ATAre_6_3G35650

130. phytyl ester synthase (PES_pg93), EC 2.3.1.-
   [FA0706] 18:0-acp [Stearoyl-(acyl-carrier-protein)] [chloroplast] + [GL0201] DG(18:2(9Z,12Z)/18:2(9Z,12Z)) [chloroplastMembrane] -> holo-[acyl-carrier-protein] [chloroplast] + [GL0301] TG(18:2(9Z,12Z)/18:2(9Z,12Z)/18:0) [plastoglobuli]
   Genes: ATAre_6_1G50450 or ATAre_6_3G35650

131. phytyl ester synthase (PES_pg94), EC 2.3.1.-
   [FA0706] 18:0-acp [Stearoyl-(acyl-carrier-protein)] [chloroplast] + [GL0201] DG(18:2(9Z,12Z)_18:3(9Z,12Z,15Z)) [chloroplastMembrane] -> holo-[acyl-carrier-protein] [chloroplast] + [GL0301] TG(18:2(9Z,12Z)/18:3(9Z,12Z,15Z)/18:0) [plastoglobuli]
   Genes: ATAre_6_1G50450 or ATAre_6_3G35650

132. phytyl ester synthase (PES_pg95), EC 2.3.1.-
   [FA0706] 18:0-acp [Stearoyl-(acyl-carrier-protein)] [chloroplast] + [GL0201] DG(18:3(9Z,12Z,15Z)/18:3(9Z,12Z,15Z)) [chloroplastMembrane] -> holo-[acyl-carrier-protein] [chloroplast] + [GL0301] TG(18:3(9Z,12Z,15Z)/18:3(9Z,12Z,15Z)/18:0) [plastoglobuli]
   Genes: ATAre_6_1G50450 or ATAre_6_3G35650

133. phytyl ester synthase (PES_pg96), EC 2.3.1.-
   [FA0706] 18:1(9Z)-acp [Oleoyl-(acyl-carrier-protein)] [chloroplast] + [GL0201] DG(16:0/16:0) [chloroplastMembrane] -> holo-[acyl-carrier-protein] [chloroplast] + [GL0301] TG(16:0_16:0_18:1(9Z)) [plastoglobuli]
   Genes: ATAre_6_1G50450 or ATAre_6_3G35650

134. phytyl ester synthase (PES_pg97), EC 2.3.1.-
   [FA0706] 18:1(9Z)-acp [Oleoyl-(acyl-carrier-protein)] [chloroplast] + [GL0201] DG(16:1(7Z)_16:0) [chloroplastMembrane] -> holo-[acyl-carrier-protein] [chloroplast] + [GL0301] TG(16:0_16:1(7Z)_18:1(9Z)) [plastoglobuli]
   Genes: ATAre_6_1G50450 or ATAre_6_3G35650

135. phytyl ester synthase (PES_pg98), EC 2.3.1.-
   [FA0706] 18:1(9Z)-acp [Oleoyl-(acyl-carrier-protein)] [chloroplast] + [GL0201] DG(16:1(7Z)/16:1(7Z)) [chloroplastMembrane] -> holo-[acyl-carrier-protein] [chloroplast] + [GL0301] TG(16:1(7Z)_16:1(7Z)_18:1(9Z)) [plastoglobuli]
   Genes: ATAre_6_1G50450 or ATAre_6_3G35650

136. phytyl ester synthase (PES_pg99), EC 2.3.1.-
   [FA0706] 18:1(9Z)-acp [Oleoyl-(acyl-carrier-protein)] [chloroplast] + [GL0201] DG(16:1(7Z)_16:2(7Z,10Z)) [chloroplastMembrane] -> holo-[acyl-carrier-protein] [chloroplast] + [GL0301] TG(16:1(7Z)_16:2(7Z,10Z)_18:1(9Z)) [plastoglobuli]
   Genes: ATAre_6_1G50450 or ATAre_6_3G35650

137. galactolipid galactosyltransferase (SFR_h29), EC 2.4.1.184
   [GL0501] MGDG(16:2(7Z,10Z)/16:3(7Z,10Z,13Z)) + [GL0501] MGDG(18:3(9Z,12Z,15Z)/16:2(7Z,10Z)), prokaryotic -> [GL0201] DG(16:2(7Z,10Z)/16:3(7Z,10Z,13Z)) + [GL0501] DGDG(18:3(9Z,12Z,15Z)/16:2(7Z,10Z)), prokaryotic  (chloroplastMembrane)

138. phytyl ester synthase (PES_pg101), EC 2.3.1.-
   [FA0706] 18:1(9Z)-acp [Oleoyl-(acyl-carrier-protein)] [chloroplast] + [GL0201] DG(16:2(7Z,10Z)/16:3(7Z,10Z,13Z)) [chloroplastMembrane] -> holo-[acyl-carrier-protein] [chloroplast] + [GL0301] TG(16:2(7Z,10Z)_16:3(7Z,10Z,13Z)_18:1(9Z)) [plastoglobuli]
   Genes: ATAre_6_1G50450 or ATAre_6_3G35650

139. phytyl ester synthase (PES_pg120), EC 2.3.1.-
   [FA0705] CoA 18:2(9Z,12Z) [Linoleoyl-CoA] [chloroplastMembrane] + [GL0201] DG(16:2(7Z,10Z)/16:3(7Z,10Z,13Z)) [chloroplastMembrane] -> CoA [chloroplast] + [GL0301] TG(16:2(7Z,10Z)_16:3(7Z,10Z,13Z)_18:2(9Z,12Z)) [plastoglobuli]
   Genes: ATAre_6_1G50450 or ATAre_6_3G35650

140. phytyl ester synthase (PES_pg139), EC 2.3.1.-
   [FA0705] CoA 18:3(9Z,12Z,15Z) [Linolenoyl-CoA] [chloroplastMembrane] + [GL0201] DG(16:2(7Z,10Z)/16:3(7Z,10Z,13Z)) [chloroplastMembrane] -> CoA [chloroplast] + [GL0301] TG(16:2(7Z,10Z)_16:3(7Z,10Z,13Z)_18:3(9Z,12Z,15Z)) [plastoglobuli]
   Genes: ATAre_6_1G50450 or ATAre_6_3G35650

141. phytyl ester synthase (PES_pg25), EC 2.3.1.-
   [FA0705] CoA 16:1(7Z) [cis-hexadec-7-enoyl-CoA] [chloroplastMembrane] + [GL0201] DG(16:2(7Z,10Z)/16:3(7Z,10Z,13Z)) [chloroplastMembrane] -> CoA [chloroplast] + [GL0301] TG(16:1(7Z)_16:2(7Z,10Z)_16:3(7Z,10Z,13Z)) [plastoglobuli]
   Genes: ATAre_6_1G50450 or ATAre_6_3G35650

142. phytyl ester synthase (PES_pg44), EC 2.3.1.-
   [FA0705] CoA 16:2(7Z,10Z) [(7Z,10Z)-Hexadecadienoyl-CoA] [chloroplastMembrane] + [GL0201] DG(16:2(7Z,10Z)/16:3(7Z,10Z,13Z)) [chloroplastMembrane] -> CoA [chloroplast] + [GL0301] TG(16:2(7Z,10Z)_16:2(7Z,10Z)_16:3(7Z,10Z,13Z)) [plastoglobuli]
   Genes: ATAre_6_1G50450 or ATAre_6_3G35650

143. phytyl ester synthase (PES_pg6), EC 2.3.1.-
   [FA0706] 16:0-acp [Hexadecanoyl-[acyl-carrier-protein]] [chloroplast] + [GL0201] DG(16:2(7Z,10Z)/16:3(7Z,10Z,13Z)) [chloroplastMembrane] -> holo-[acyl-carrier-protein] [chloroplast] + [GL0301] TG(16:2(7Z,10Z)/16:3(7Z,10Z,13Z)/16:0) [plastoglobuli]
   Genes: ATAre_6_1G50450 or ATAre_6_3G35650

144. phytyl ester synthase (PES_pg63), EC 2.3.1.-
   [FA0705] CoA 16:3(7Z,10Z,13Z) [(7Z,10Z,13Z)-Hexadecatrienoyl-CoA] [chloroplastMembrane] + [GL0201] DG(16:2(7Z,10Z)/16:3(7Z,10Z,13Z)) [chloroplastMembrane] -> CoA [chloroplast] + [GL0301] TG(16:2(7Z,10Z)/16:3(7Z,10Z,13Z)/16:3(7Z,10Z,13Z)) [plastoglobuli]
   Genes: ATAre_6_1G50450 or ATAre_6_3G35650

145. phytyl ester synthase (PES_pg82), EC 2.3.1.-
   [FA0706] 18:0-acp [Stearoyl-(acyl-carrier-protein)] [chloroplast] + [GL0201] DG(16:2(7Z,10Z)/16:3(7Z,10Z,13Z)) [chloroplastMembrane] -> holo-[acyl-carrier-protein] [chloroplast] + [GL0301] TG(16:2(7Z,10Z)/16:3(7Z,10Z,13Z)/18:0) [plastoglobuli]
   Genes: ATAre_6_1G50450 or ATAre_6_3G35650

146. galactolipid galactosyltransferase (SFR_h80), EC 2.4.1.184
   [GL0501] MGDG(18:2(9Z,12Z)_18:3(9Z,12Z,15Z)) + [GL0501] MGDG(18:3(9Z,12Z,15Z)/16:3(7Z,10Z,13Z)), prokaryotic -> [GL0501] DGDG(18:2(9Z,12Z)_18:3(9Z,12Z,15Z)) + [GL0201] DG(18:3(9Z,12Z,15Z)/16:3(7Z,10Z,13Z)), prokaryotic  (chloroplastMembrane)

147. phytyl ester synthase (PES_pg110), EC 2.3.1.-
   [FA0706] 18:1(9Z)-acp [Oleoyl-(acyl-carrier-protein)] [chloroplast] + [GL0201] DG(18:3(9Z,12Z,15Z)/16:3(7Z,10Z,13Z)), prokaryotic [chloroplastMembrane] -> holo-[acyl-carrier-protein] [chloroplast] + [GL0301] TG(18:3(9Z,12Z,15Z)/16:3(7Z,10Z,13Z)/18:1(9Z)) [plastoglobuli]
   Genes: ATAre_6_1G50450 or ATAre_6_3G35650

148. phytyl ester synthase (PES_pg129), EC 2.3.1.-
   [FA0705] CoA 18:2(9Z,12Z) [Linoleoyl-CoA] [chloroplastMembrane] + [GL0201] DG(18:3(9Z,12Z,15Z)/16:3(7Z,10Z,13Z)), prokaryotic [chloroplastMembrane] -> CoA [chloroplast] + [GL0301] TG(16:3(7Z,10Z,13Z)_18:2(9Z,12Z)_18:3(9Z,12Z,15Z)) [plastoglobuli]
   Genes: ATAre_6_1G50450 or ATAre_6_3G35650

149. phytyl ester synthase (PES_pg148), EC 2.3.1.-
   [FA0705] CoA 18:3(9Z,12Z,15Z) [Linolenoyl-CoA] [chloroplastMembrane] + [GL0201] DG(18:3(9Z,12Z,15Z)/16:3(7Z,10Z,13Z)), prokaryotic [chloroplastMembrane] -> CoA [chloroplast] + [GL0301] TG(16:3(7Z,10Z,13Z)_18:3(9Z,12Z,15Z)_18:3(9Z,12Z,15Z)) [plastoglobuli]
   Genes: ATAre_6_1G50450 or ATAre_6_3G35650

150. phytyl ester synthase (PES_pg15), EC 2.3.1.-
   [FA0706] 16:0-acp [Hexadecanoyl-[acyl-carrier-protein]] [chloroplast] + [GL0201] DG(18:3(9Z,12Z,15Z)/16:3(7Z,10Z,13Z)), prokaryotic [chloroplastMembrane] -> holo-[acyl-carrier-protein] [chloroplast] + [GL0301] TG(16:0_16:3(7Z,10Z,13Z)_18:3(9Z,12Z,15Z)) [plastoglobuli]
   Genes: ATAre_6_1G50450 or ATAre_6_3G35650

151. phytyl ester synthase (PES_pg34), EC 2.3.1.-
   [FA0705] CoA 16:1(7Z) [cis-hexadec-7-enoyl-CoA] [chloroplastMembrane] + [GL0201] DG(18:3(9Z,12Z,15Z)/16:3(7Z,10Z,13Z)), prokaryotic [chloroplastMembrane] -> CoA [chloroplast] + [GL0301] TG(18:3(9Z,12Z,15Z)/16:3(7Z,10Z,13Z)/16:1(7Z)) [plastoglobuli]
   Genes: ATAre_6_1G50450 or ATAre_6_3G35650

152. phytyl ester synthase (PES_pg53), EC 2.3.1.-
   [FA0705] CoA 16:2(7Z,10Z) [(7Z,10Z)-Hexadecadienoyl-CoA] [chloroplastMembrane] + [GL0201] DG(18:3(9Z,12Z,15Z)/16:3(7Z,10Z,13Z)), prokaryotic [chloroplastMembrane] -> CoA [chloroplast] + [GL0301] TG(16:2(7Z,10Z)_16:3(7Z,10Z,13Z)_18:3(9Z,12Z,15Z)) [plastoglobuli]
   Genes: ATAre_6_1G50450 or ATAre_6_3G35650

153. phytyl ester synthase (PES_pg72), EC 2.3.1.-
   [FA0705] CoA 16:3(7Z,10Z,13Z) [(7Z,10Z,13Z)-Hexadecatrienoyl-CoA] [chloroplastMembrane] + [GL0201] DG(18:3(9Z,12Z,15Z)/16:3(7Z,10Z,13Z)), prokaryotic [chloroplastMembrane] -> CoA [chloroplast] + [GL0301] TG(18:3(9Z,12Z,15Z)/16:3(7Z,10Z,13Z)/16:3(7Z,10Z,13Z)) [plastoglobuli]
   Genes: ATAre_6_1G50450 or ATAre_6_3G35650

154. phytyl ester synthase (PES_pg91), EC 2.3.1.-
   [FA0706] 18:0-acp [Stearoyl-(acyl-carrier-protein)] [chloroplast] + [GL0201] DG(18:3(9Z,12Z,15Z)/16:3(7Z,10Z,13Z)), prokaryotic [chloroplastMembrane] -> holo-[acyl-carrier-protein] [chloroplast] + [GL0301] TG(18:3(9Z,12Z,15Z)/16:3(7Z,10Z,13Z)/18:0) [plastoglobuli]
   Genes: ATAre_6_1G50450 or ATAre_6_3G35650